Energy Production and Conversion in an organism or community that the file does not name
Subsystem of 1167 (emmaatlls/git_repository_emma), a genome-scale metabolic model of an organism or community that the file does not name. It holds 4 reactions and 3 genes.
The model file names no subsystems; reactions are grouped by the subsystem or pathway that their identifiers have in BiGG, VMH, KEGG or MetaCyc, so a group may be only a fragment of its pathway.

1. FADH2 dehydrogenase (menaquinone 7 as acceptor) (FADH2D)
   Flavin adenine dinucleotide reduced + Menaquinone 7 -> Flavin adenine dinucleotide oxidized + Menaquinol 7  (cytosol)
   Genes: BDLOJB_02647

2. Lactate-quinone oxidoreductase (L_LACD3_1)
   L-Lactate + Menaquinone 7 -> Menaquinol 7 + Pyruvate  (cytosol)
   Genes: BDLOJB_04226

3. Malate dehydrogenase (menaquinone 7 as acceptor) (MDH3_1)
   L-Malate + Menaquinone 7 -> Menaquinol 7 + Oxaloacetate  (cytosol)
   Genes: BDLOJB_04226

4. Phosphofructokinase (s7p) (PFK_4)
   ATP + Sedoheptulose 7-phosphate -> ADP + Sedoheptulose 1,7-bisphosphate + H+  (cytosol)
   Genes: BDLOJB_00784